Glycerophospholipid Metabolism in an organism or community that the file does not name (part 2 of 2)
Subsystem of 123 (SBRG/bigg_models), a genome-scale metabolic model of an organism or community that the file does not name. It holds 246 reactions and 24 genes.

- octadecenoate (n-C18:1) + 2-Acyl-sn-glycero-3-phosphoglycerol (n-C18:1) + ATP => Diphosphate + Phosphatidylglycerol (dioctadec-11-enoyl, n-C18:1) + AMP in the cytosol. 2-acyl-glycerophospho-glycerol acyltransferase (n-C18:1), encoded by EC55989_3112.
- Acetol + H+ + Nicotinamide adenine dinucleotide - reduced => (R)-Propane-1,2-diol + Nicotinamide adenine dinucleotide in the cytosol. Aldose reductase (acetol), encoded by EC55989_4428.
- sn-Glycero-3-phosphocholine + H2O => Choline + Glycerol 3-phosphate + H+ in the cytosol. Glycerophosphodiester phosphodiesterase (Glycerophosphocholine) (EC 3.1.4.2, 3.1.4.46), encoded by EC55989_3857.
- sn-Glycero-3-phosphocholine + H2O => H+ + Glycerol 3-phosphate + Choline in the periplasm. Glycerophosphodiester phosphodiesterase (Glycerophosphocholine) (EC 3.1.4.2, 3.1.4.46), encoded by EC55989_2488.
- Glycerophosphoserine + H2O => Glycerol 3-phosphate + L-Serine + H+ in the cytosol. Glycerophosphodiester phosphodiesterase (Glycerophosphoserine) (EC 3.1.4.46), encoded by EC55989_3857.
- H2O + Glycerophosphoserine => H+ + Glycerol 3-phosphate + L-Serine in the periplasm. Glycerophosphodiester phosphodiesterase (Glycerophosphoserine) (EC 3.1.4.46), encoded by EC55989_2488.
- sn-Glycero-3-phospho-1-inositol + H2O => Glycerol 3-phosphate + myo-Inositol + H+ in the cytosol. Glycerophosphodiester phosphodiesterase (Glycerophosphoinositol) (EC 3.1.4.44), encoded by EC55989_3857.
- sn-Glycero-3-phospho-1-inositol + H2O => H+ + myo-Inositol + Glycerol 3-phosphate in the periplasm. Glycerophosphodiester phosphodiesterase (Glycerophosphoinositol) (EC 3.1.4.44), encoded by EC55989_2488.
- 2-dodecanoyl-sn-glycerol 3-phosphate + H2O => Dodecanoate (n-C12:0) + Glycerol 3-phosphate + 2 H+ in the cytosol. Lysophospholipase L2 (2-acylglycerophosphotidate, n-C12:0) (EC 3.1.1.5), encoded by EC55989_4302.
- 2-tetradecanoyl-sn-glycerol 3-phosphate + H2O => Glycerol 3-phosphate + 2 H+ + tetradecanoate (n-C14:0) in the cytosol. Lysophospholipase L2 (2-acylglycerophosphotidate, n-C14:0) (EC 3.1.1.5), encoded by EC55989_4302.
- H2O + 2-tetradec-7-enoyl-sn-glycerol 3-phosphate => tetradecenoate (n-C14:1) + Glycerol 3-phosphate + 2 H+ in the cytosol. Lysophospholipase L2 (2-acylglycerophosphotidate, n-C14:1) (EC 3.1.1.5), encoded by EC55989_4302.
- 2-hexadecanoyl-sn-glycerol 3-phosphate + H2O => Hexadecanoate (n-C16:0) + Glycerol 3-phosphate + 2 H+ in the cytosol. Lysophospholipase L2 (2-acylglycerophosphotidate, n-C16:0) (EC 3.1.1.5), encoded by EC55989_4302.
- 2-hexadec-9-enoyl-sn-glycerol 3-phosphate + H2O => Glycerol 3-phosphate + Hexadecenoate (n-C16:1) + 2 H+ in the cytosol. Lysophospholipase L2 (2-acylglycerophosphotidate, n-C16:1), encoded by EC55989_4302.
- 2-octadecanoyl-sn-glycerol 3-phosphate + H2O => octadecanoate (n-C18:0) + Glycerol 3-phosphate + 2 H+ in the cytosol. Lysophospholipase L2 (2-acylglycerophosphotidate, n-C18:0) (EC 3.1.1.5), encoded by EC55989_4302.
- 2-octadec-11-enoyl-sn-glycerol 3-phosphate + H2O => octadecenoate (n-C18:1) + Glycerol 3-phosphate + 2 H+ in the cytosol. Lysophospholipase L2 (2-acylglycerophosphotidate, n-C18:1), encoded by EC55989_4302.
- 2-Acyl-sn-glycero-3-phosphoethanolamine (n-C12:0) + H2O => Dodecanoate (n-C12:0) + sn-Glycero-3-phosphoethanolamine + H+ in the cytosol. Lysophospholipase L2 (2-acylglycerophosphoethanolamine, n-C12:0), encoded by EC55989_4302.
- H2O + 2-Acyl-sn-glycero-3-phosphoethanolamine (n-C14:0) => sn-Glycero-3-phosphoethanolamine + H+ + tetradecanoate (n-C14:0) in the cytosol. Lysophospholipase L2 (2-acylglycerophosphoethanolamine, n-C14:0), encoded by EC55989_4302.
- H2O + 2-Acyl-sn-glycero-3-phosphoethanolamine (n-C14:1) => tetradecenoate (n-C14:1) + sn-Glycero-3-phosphoethanolamine + H+ in the cytosol. Lysophospholipase L2 (2-acylglycerophosphoethanolamine, n-C14:1), encoded by EC55989_4302.
- 2-Acyl-sn-glycero-3-phosphoethanolamine (n-C16:0) + H2O => Hexadecanoate (n-C16:0) + sn-Glycero-3-phosphoethanolamine + H+ in the cytosol. Lysophospholipase L2 (2-acylglycerophosphoethanolamine, n-C16:0) (EC 3.1.1.5), encoded by EC55989_4302.
- 2-Acyl-sn-glycero-3-phosphoethanolamine (n-C16:1) + H2O => Hexadecenoate (n-C16:1) + sn-Glycero-3-phosphoethanolamine + H+ in the cytosol. Lysophospholipase L2 (2-acylglycerophosphoethanolamine, n-C16:1), encoded by EC55989_4302.
- 2-Acyl-sn-glycero-3-phosphoethanolamine (n-C18:0) + H2O => octadecanoate (n-C18:0) + sn-Glycero-3-phosphoethanolamine + H+ in the cytosol. Lysophospholipase L2 (2-acylglycerophosphoethanolamine, n-C18:0) (EC 3.1.1.5), encoded by EC55989_4302.
- 2-Acyl-sn-glycero-3-phosphoethanolamine (n-C18:1) + H2O => octadecenoate (n-C18:1) + sn-Glycero-3-phosphoethanolamine + H+ in the cytosol. Lysophospholipase L2 (2-acylglycerophosphoethanolamine, n-C18:1), encoded by EC55989_4302.
- 2-Acyl-sn-glycero-3-phosphoglycerol (n-C12:0) + H2O => Dodecanoate (n-C12:0) + Glycerophosphoglycerol + H+ in the cytosol. Lysophospholipase L2 (2-acylglycerophosphoglycerol, n-C12:0), encoded by EC55989_4302.
- 2-Acyl-sn-glycero-3-phosphoglycerol (n-C14:0) + H2O => tetradecanoate (n-C14:0) + Glycerophosphoglycerol + H+ in the cytosol. Lysophospholipase L2 (2-acylglycerophosphoglycerol, n-C14:0), encoded by EC55989_4302.
- 2-Acyl-sn-glycero-3-phosphoglycerol (n-C14:1) + H2O => tetradecenoate (n-C14:1) + Glycerophosphoglycerol + H+ in the cytosol. Lysophospholipase L2 (2-acylglycerophosphoglycerol, n-C14:1), encoded by EC55989_4302.
- 2-Acyl-sn-glycero-3-phosphoglycerol (n-C16:0) + H2O => Hexadecanoate (n-C16:0) + Glycerophosphoglycerol + H+ in the cytosol. Lysophospholipase L2 (2-acylglycerophosphoglycerol, n-C16:0), encoded by EC55989_4302.
- 2-Acyl-sn-glycero-3-phosphoglycerol (n-C16:1) + H2O => Hexadecenoate (n-C16:1) + Glycerophosphoglycerol + H+ in the cytosol. Lysophospholipase L2 (2-acylglycerophosphoglycerol, n-C16:1), encoded by EC55989_4302.
- 2-Acyl-sn-glycero-3-phosphoglycerol (n-C18:0) + H2O => octadecanoate (n-C18:0) + H+ + Glycerophosphoglycerol in the cytosol. Lysophospholipase L2 (2-acylglycerophosphoglycerol, n-C18:0), encoded by EC55989_4302.
- 2-Acyl-sn-glycero-3-phosphoglycerol (n-C18:1) + H2O => Glycerophosphoglycerol + H+ + octadecenoate (n-C18:1) in the cytosol. Lysophospholipase L2 (2-acylglycerophosphoglycerol, n-C18:1), encoded by EC55989_4302.
- Phosphatidylglycerophosphate (didodecanoyl, n-C12:0) + H2O => Phosphatidylglycerol (didodecanoyl, n-C12:0) + Phosphate in the periplasm. Phosphatidylglycerol phosphate phosphatase (periplasm, n-C14:0) (EC 3.1.3.27), encoded by EC55989_0428 or EC55989_1439.
- 2 Phosphatidylglycerol (didodecanoyl, n-C12:0) <=> Glycerol + cardiolipin (tetradodecanoyl, n-C12:0) in the periplasm. Cardiolipin synthase (periplasmic, n-C12:0), encoded by EC55989_0833 or EC55989_1346.
- cardiolipin (tetradodecanoyl, n-C12:0) + H2O => Phosphatidylglycerol (didodecanoyl, n-C12:0) + H+ + 1,2-didodecanoyl-sn-glycerol 3-phosphate in the periplasm. Cardiolipin hydrolase (periplasm, n-C12:0), no gene assigned.
- 1,2-didodecanoyl-sn-glycerol 3-phosphate + H2O => Phosphate + 1,2-Diacyl-sn-glycerol (didodecanoyl, n-C12:0) in the periplasm. Phosphatidate phosphatase (periplasmic, n-C12:0), encoded by EC55989_1439.
- H2O + 1,2-didodecanoyl-sn-glycerol 3-phosphate => 2-dodecanoyl-sn-glycerol 3-phosphate + Dodecanoate (n-C12:0) in the periplasm. Phospholipase A1 (phosphatidate, n-C12:0) (periplasm) (EC 3.1.1.32), encoded by EC55989_4298.
- 1,2-didodecanoyl-sn-glycerol 3-phosphate + H2O => Dodecanoate (n-C12:0) + H+ + 1-dodecanoyl-sn-glycerol 3-phosphate in the periplasm. Phospholipase A2 (phosphatidate, n-C12:0) (periplasm) (EC 3.1.1.4), encoded by EC55989_4298.
- 1-dodecanoyl-sn-glycerol 3-phosphate + H2O => Dodecanoate (n-C12:0) + H+ + Glycerol 3-phosphate in the periplasm. Lysophospholipase L1 (2-acylglycerophosphotidate, n-C12:0) (periplasm) (EC 3.1.1.5), encoded by EC55989_0507.
- Phosphatidylglycerol (didodecanoyl, n-C12:0) + H2O => Dodecanoate (n-C12:0) + H+ + 2-Acyl-sn-glycero-3-phosphoglycerol (n-C12:0) in the periplasm. Phospholipase A1 (phosphatidylglycerol, n-C12:0) (periplasm), encoded by EC55989_4298.
- Phosphatidylglycerol (didodecanoyl, n-C12:0) + H2O => Dodecanoate (n-C12:0) + H+ + 1-Acyl-sn-glycero-3-phosphoglycerol (n-C12:0) in the periplasm. Phospholipase A2 (phosphatidylglycerol, n-C12:0) (periplasm), encoded by EC55989_4298.
- 1-Acyl-sn-glycero-3-phosphoglycerol (n-C12:0) + H2O => Dodecanoate (n-C12:0) + H+ + Glycerophosphoglycerol in the periplasm. Lysophospholipase L1 (2-acylglycerophosphoglycerol, n-C12:0) (periplasm), encoded by EC55989_0507.
- Glycerophosphoglycerol + H2O => H+ + Glycerol 3-phosphate + Glycerol in the periplasm. Glycerophosphodiester phosphodiesterase (Glycerophosphoglycerol) (EC 3.1.4.46), encoded by EC55989_2488.
- 2 Phosphatidylglycerol (ditetradecanoyl, n-C14:0) <=> cardiolipin (tetratetradecanoyl, n-C14:0) + Glycerol in the periplasm. Cardiolipin synthase (periplasmic, n-C14:0), encoded by EC55989_1346 or EC55989_0833.
- H2O + cardiolipin (tetratetradecanoyl, n-C14:0) => Phosphatidylglycerol (ditetradecanoyl, n-C14:0) + H+ + 1,2-ditetradecanoyl-sn-glycerol 3-phosphate in the periplasm. Cardiolipin hydrolase (periplasm, n-C14:0), no gene assigned.
- H2O + 1,2-ditetradecanoyl-sn-glycerol 3-phosphate => Phosphate + 1,2-Diacyl-sn-glycerol (ditetradecanoyl, n-C14:0) in the periplasm. Phosphatidate phosphatase (periplasmic, n-C14:0), encoded by EC55989_1439.
- 1,2-ditetradecanoyl-sn-glycerol 3-phosphate + H2O => 2-tetradecanoyl-sn-glycerol 3-phosphate + tetradecanoate (n-C14:0) in the periplasm. Phospholipase A1 (phosphatidate, n-C14:0) (periplasm) (EC 3.1.1.32), encoded by EC55989_4298.
- 1,2-ditetradecanoyl-sn-glycerol 3-phosphate + H2O => H+ + 1-tetradecanoyl-sn-glycerol 3-phosphate + tetradecanoate (n-C14:0) in the periplasm. Phospholipase A2 (phosphatidate, n-C14:0) (periplasm) (EC 3.1.1.4), encoded by EC55989_4298.
- H2O + 1-tetradecanoyl-sn-glycerol 3-phosphate => H+ + tetradecanoate (n-C14:0) + Glycerol 3-phosphate in the periplasm. Lysophospholipase L1 (2-acylglycerophosphotidate, n-C14:0) (periplasm) (EC 3.1.1.5), encoded by EC55989_0507.
- Phosphatidylglycerol (ditetradecanoyl, n-C14:0) + H2O => H+ + tetradecanoate (n-C14:0) + 2-Acyl-sn-glycero-3-phosphoglycerol (n-C14:0) in the periplasm. Phospholipase A1 (phosphatidylglycerol, n-C14:0) (periplasm), encoded by EC55989_4298.
- Phosphatidylglycerol (ditetradecanoyl, n-C14:0) + H2O => 1-Acyl-sn-glycero-3-phosphoglycerol (n-C14:0) + H+ + tetradecanoate (n-C14:0) in the periplasm. Phospholipase A2 (phosphatidylglycerol, n-C14:0) (periplasm), encoded by EC55989_4298.
- 1-Acyl-sn-glycero-3-phosphoglycerol (n-C14:0) + H2O => Glycerophosphoglycerol + H+ + tetradecanoate (n-C14:0) in the periplasm. Lysophospholipase L1 (2-acylglycerophosphoglycerol, n-C14:0) (periplasm), encoded by EC55989_0507.
- 2 Phosphatidylglycerol (ditetradec-7-enoyl, n-C14:1) <=> cardiolipin (tetratetradec-7-enoyl, n-C14:1) + Glycerol in the periplasm. Cardiolipin synthase (periplasmic, n-C14:1), encoded by EC55989_0833 or EC55989_1346.
- cardiolipin (tetratetradec-7-enoyl, n-C14:1) + H2O => Phosphatidylglycerol (ditetradec-7-enoyl, n-C14:1) + 1,2-ditetradec-7-enoyl-sn-glycerol 3-phosphate + H+ in the periplasm. Cardiolipin hydrolase (periplasm, n-C14:1), no gene assigned.
- 1,2-ditetradec-7-enoyl-sn-glycerol 3-phosphate + H2O => Phosphate + 1,2-Diacyl-sn-glycerol (ditetradec-7-enoyl, n-C14:1) in the periplasm. Phosphatidate phosphatase (periplasmic, n-C14:1), encoded by EC55989_1439.
- H2O + 1,2-ditetradec-7-enoyl-sn-glycerol 3-phosphate => 2-tetradec-7-enoyl-sn-glycerol 3-phosphate + tetradecenoate (n-C14:1) in the periplasm. Phospholipase A1 (phosphatidate, n-C14:1) (periplasm) (EC 3.1.1.32), encoded by EC55989_4298.
- 1,2-ditetradec-7-enoyl-sn-glycerol 3-phosphate + H2O => tetradecenoate (n-C14:1) + 1-tetradec-7-enoyl-sn-glycerol 3-phosphate + H+ in the periplasm. Phospholipase A2 (phosphatidate, n-C14:1) (periplasm) (EC 3.1.1.4), encoded by EC55989_4298.
- 1-tetradec-7-enoyl-sn-glycerol 3-phosphate + H2O => tetradecenoate (n-C14:1) + H+ + Glycerol 3-phosphate in the periplasm. Lysophospholipase L1 (2-acylglycerophosphotidate, n-C14:1) (periplasm) (EC 3.1.1.5), encoded by EC55989_0507.
- Phosphatidylglycerol (ditetradec-7-enoyl, n-C14:1) + H2O => tetradecenoate (n-C14:1) + H+ + 2-Acyl-sn-glycero-3-phosphoglycerol (n-C14:1) in the periplasm. Phospholipase A1 (phosphatidylglycerol, n-C14:1) (periplasm), encoded by EC55989_4298.
- Phosphatidylglycerol (ditetradec-7-enoyl, n-C14:1) + H2O => tetradecenoate (n-C14:1) + H+ + 1-Acyl-sn-glycero-3-phosphoglycerol (n-C14:1) in the periplasm. Phospholipase A2 (phosphatidylglycerol, n-C14:1) (periplasm), encoded by EC55989_4298.
- 1-Acyl-sn-glycero-3-phosphoglycerol (n-C14:1) + H2O => tetradecenoate (n-C14:1) + Glycerophosphoglycerol + H+ in the periplasm. Lysophospholipase L1 (2-acylglycerophosphoglycerol, n-C14:1) (periplasm), encoded by EC55989_0507.
- 2 Phosphatidylglycerol (dihexadecanoyl, n-C16:0) <=> cardiolipin (tetrahexadecanoyl, n-C16:0) + Glycerol in the periplasm. Cardiolipin synthase (periplasmic, n-C16:0), encoded by EC55989_0833 or EC55989_1346.
- cardiolipin (tetrahexadecanoyl, n-C16:0) + H2O => 1,2-dihexadecanoyl-sn-glycerol 3-phosphate + Phosphatidylglycerol (dihexadecanoyl, n-C16:0) + H+ in the periplasm. Cardiolipin hydrolase (periplasm, n-C16:0), no gene assigned.
- 1,2-dihexadecanoyl-sn-glycerol 3-phosphate + H2O => Phosphate + 1,2-Diacyl-sn-glycerol (dihexadecanoyl, n-C16:0) in the periplasm. Phosphatidate phosphatase (periplasmic, n-C16:0) (EC 3.1.3.4), encoded by EC55989_1439.
- 1,2-dihexadecanoyl-sn-glycerol 3-phosphate + H2O => 2-hexadecanoyl-sn-glycerol 3-phosphate + Hexadecanoate (n-C16:0) in the periplasm. Phospholipase A1 (phosphatidate, n-C16:0) (periplasm) (EC 3.1.1.32), encoded by EC55989_4298.
- 1,2-dihexadecanoyl-sn-glycerol 3-phosphate + H2O => Hexadecanoate (n-C16:0) + H+ + 1-hexadecanoyl-sn-glycerol 3-phosphate in the periplasm. Phospholipase A2 (phosphatidate, n-C16:0) (periplasm) (EC 3.1.1.4), encoded by EC55989_4298.
- 1-hexadecanoyl-sn-glycerol 3-phosphate + H2O => Hexadecanoate (n-C16:0) + H+ + Glycerol 3-phosphate in the periplasm. Lysophospholipase L1 (2-acylglycerophosphotidate, n-C16:0) (periplasm) (EC 3.1.1.5), encoded by EC55989_0507.
- Phosphatidylglycerol (dihexadecanoyl, n-C16:0) + H2O => Hexadecanoate (n-C16:0) + H+ + 2-Acyl-sn-glycero-3-phosphoglycerol (n-C16:0) in the periplasm. Phospholipase A1 (phosphatidylglycerol, n-C16:0) (periplasm), encoded by EC55989_4298.
- Phosphatidylglycerol (dihexadecanoyl, n-C16:0) + H2O => Hexadecanoate (n-C16:0) + H+ + 1-Acyl-sn-glycero-3-phosphoglycerol (n-C16:0) in the periplasm. Phospholipase A2 (phosphatidylglycerol, n-C16:0) (periplasm), encoded by EC55989_4298.
- H2O + 1-Acyl-sn-glycero-3-phosphoglycerol (n-C16:0) => Glycerophosphoglycerol + H+ + Hexadecanoate (n-C16:0) in the periplasm. Lysophospholipase L1 (2-acylglycerophosphoglycerol, n-C16:0) (periplasm), encoded by EC55989_0507.
- 2 Phosphatidylglycerol (dihexadec-9-enoyl, n-C16:1) <=> Glycerol + cardiolipin (tetrahexadec-9-enoyl, n-C16:1) in the periplasm. Cardiolipin synthase (periplasmic, n-C16:1), encoded by EC55989_1346 or EC55989_0833.
- cardiolipin (tetrahexadec-9-enoyl, n-C16:1) + H2O => H+ + Phosphatidylglycerol (dihexadec-9-enoyl, n-C16:1) + 1,2-dihexadec-9-enoyl-sn-glycerol 3-phosphate in the periplasm. Cardiolipin hydrolase (periplasm, n-C16:1), no gene assigned.
- 1,2-dihexadec-9-enoyl-sn-glycerol 3-phosphate + H2O => Phosphate + 1,2-Diacyl-sn-glycerol (dihexadec-9-enoyl, n-C16:1) in the periplasm. Phosphatidate phosphatase (periplasmic, n-C16:1), encoded by EC55989_1439.
- 1,2-dihexadec-9-enoyl-sn-glycerol 3-phosphate + H2O => 2-hexadec-9-enoyl-sn-glycerol 3-phosphate + Hexadecenoate (n-C16:1) in the periplasm. Phospholipase A1 (phosphatidate, n-C16:1) (periplasm), encoded by EC55989_4298.
- 1,2-dihexadec-9-enoyl-sn-glycerol 3-phosphate + H2O => H+ + Hexadecenoate (n-C16:1) + 1-hexadec-9-enoyl-sn-glycerol 3-phosphate in the periplasm. Phospholipase A2 (phosphatidate, n-C16:1) (periplasm), encoded by EC55989_4298.
- 1-hexadec-9-enoyl-sn-glycerol 3-phosphate + H2O => H+ + Glycerol 3-phosphate + Hexadecenoate (n-C16:1) in the periplasm. Lysophospholipase L1 (2-acylglycerophosphotidate, n-C16:1) (periplasm), encoded by EC55989_0507.
- Phosphatidylglycerol (dihexadec-9-enoyl, n-C16:1) + H2O => H+ + Hexadecenoate (n-C16:1) + 2-Acyl-sn-glycero-3-phosphoglycerol (n-C16:1) in the periplasm. Phospholipase A1 (phosphatidylglycerol, n-C16:1) (periplasm), encoded by EC55989_4298.
- Phosphatidylglycerol (dihexadec-9-enoyl, n-C16:1) + H2O => H+ + Hexadecenoate (n-C16:1) + 1-Acyl-sn-glycero-3-phosphoglycerol (n-C16:1) in the periplasm. Phospholipase A2 (phosphatidylglycerol, n-C16:1) (periplasm), encoded by EC55989_4298.
- 1-Acyl-sn-glycero-3-phosphoglycerol (n-C16:1) + H2O => Glycerophosphoglycerol + H+ + Hexadecenoate (n-C16:1) in the periplasm. Lysophospholipase L1 (2-acylglycerophosphoglycerol, n-C16:1) (periplasm), encoded by EC55989_0507.
- 2 Phosphatidylglycerol (dioctadecanoyl, n-C18:0) <=> Glycerol + cardiolipin (tetraoctadecanoyl, n-C18:0) in the periplasm. Cardiolipin synthase (periplasmic, n-C18:0), encoded by EC55989_0833 or EC55989_1346.
- cardiolipin (tetraoctadecanoyl, n-C18:0) + H2O => Phosphatidylglycerol (dioctadecanoyl, n-C18:0) + H+ + 1,2-dioctadecanoyl-sn-glycerol 3-phosphate in the periplasm. Cardiolipin hydrolase (periplasm, n-C18:0), no gene assigned.
- H2O + 1,2-dioctadecanoyl-sn-glycerol 3-phosphate => 1,2-Diacyl-sn-glycerol (dioctadecanoyl, n-C18:0) + Phosphate in the periplasm. Phosphatidate phosphatase (periplasmic, n-C18:0), encoded by EC55989_1439.
- 1,2-dioctadecanoyl-sn-glycerol 3-phosphate + H2O => octadecanoate (n-C18:0) + 2-octadecanoyl-sn-glycerol 3-phosphate in the periplasm. Phospholipase A1 (phosphatidate, n-C18:0) (periplasm) (EC 3.1.1.32), encoded by EC55989_4298.
- 1,2-dioctadecanoyl-sn-glycerol 3-phosphate + H2O => octadecanoate (n-C18:0) + H+ + 1-octadecanoyl-sn-glycerol 3-phosphate in the periplasm. Phospholipase A2 (phosphatidate, n-C18:0) (periplasm) (EC 3.1.1.4), encoded by EC55989_4298.
- 1-octadecanoyl-sn-glycerol 3-phosphate + H2O => octadecanoate (n-C18:0) + Glycerol 3-phosphate + H+ in the periplasm. Lysophospholipase L1 (2-acylglycerophosphotidate, n-C18:0) (periplasm) (EC 3.1.1.5), encoded by EC55989_0507.
- H2O + Phosphatidylglycerol (dioctadecanoyl, n-C18:0) => octadecanoate (n-C18:0) + H+ + 2-Acyl-sn-glycero-3-phosphoglycerol (n-C18:0) in the periplasm. Phospholipase A1 (phosphatidylglycerol, n-C18:0) (periplasm), encoded by EC55989_4298.
- Phosphatidylglycerol (dioctadecanoyl, n-C18:0) + H2O => H+ + 1-Acyl-sn-glycero-3-phosphoglycerol (n-C18:0) + octadecanoate (n-C18:0) in the periplasm. Phospholipase A2 (phosphatidylglycerol, n-C18:0) (periplasm), encoded by EC55989_4298.
- 1-Acyl-sn-glycero-3-phosphoglycerol (n-C18:0) + H2O => octadecanoate (n-C18:0) + H+ + Glycerophosphoglycerol in the periplasm. Lysophospholipase L1 (2-acylglycerophosphoglycerol, n-C18:0) (periplasm), encoded by EC55989_0507.
- 2 Phosphatidylglycerol (dioctadec-11-enoyl, n-C18:1) <=> Glycerol + cardiolipin (tetraoctadec-11-enoyl, n-C18:1) in the periplasm. Cardiolipin synthase (periplasmic, n-C18:1), encoded by EC55989_0833 or EC55989_1346.
- cardiolipin (tetraoctadec-11-enoyl, n-C18:1) + H2O => H+ + 1,2-dioctadec-11-enoyl-sn-glycerol 3-phosphate + Phosphatidylglycerol (dioctadec-11-enoyl, n-C18:1) in the periplasm. Cardiolipin hydrolase (periplasm, n-C18:1), no gene assigned.
- 1,2-dioctadec-11-enoyl-sn-glycerol 3-phosphate + H2O => 1,2-Diacyl-sn-glycerol (dioctadec-11-enoyl, n-C18:1) + Phosphate in the periplasm. Phosphatidate phosphatase (periplasmic, n-C18:1), encoded by EC55989_1439.
- 1,2-dioctadec-11-enoyl-sn-glycerol 3-phosphate + H2O => 2-octadec-11-enoyl-sn-glycerol 3-phosphate + octadecenoate (n-C18:1) in the periplasm. Phospholipase A1 (phosphatidate, n-C18:1) (periplasm), encoded by EC55989_4298.
- 1,2-dioctadec-11-enoyl-sn-glycerol 3-phosphate + H2O => octadecenoate (n-C18:1) + H+ + 1-octadec-11-enoyl-sn-glycerol 3-phosphate in the periplasm. Phospholipase A2 (phosphatidate, n-C18:1) (periplasm), encoded by EC55989_4298.
- 1-octadec-11-enoyl-sn-glycerol 3-phosphate + H2O => octadecenoate (n-C18:1) + Glycerol 3-phosphate + H+ in the periplasm. Lysophospholipase L1 (2-acylglycerophosphotidate, n-C18:1) (periplasm), encoded by EC55989_0507.
- Phosphatidylglycerol (dioctadec-11-enoyl, n-C18:1) + H2O => octadecenoate (n-C18:1) + 2-Acyl-sn-glycero-3-phosphoglycerol (n-C18:1) + H+ in the periplasm. Phospholipase A1 (phosphatidylglycerol, n-C18:1) (periplasm), encoded by EC55989_4298.
- H2O + Phosphatidylglycerol (dioctadec-11-enoyl, n-C18:1) => H+ + 1-Acyl-sn-glycero-3-phosphoglycerol (n-C18:1) + octadecenoate (n-C18:1) in the periplasm. Phospholipase A2 (phosphatidylglycerol, n-C18:1) (periplasm), encoded by EC55989_4298.
- 1-Acyl-sn-glycero-3-phosphoglycerol (n-C18:1) + H2O => Glycerophosphoglycerol + octadecenoate (n-C18:1) + H+ in the periplasm. Lysophospholipase L1 (2-acylglycerophosphoglycerol, n-C18:1) (periplasm), encoded by EC55989_0507.
- H2O + Phosphatidylglycerophosphate (ditetradecanoyl, n-C14:0) => Phosphatidylglycerol (ditetradecanoyl, n-C14:0) + Phosphate in the periplasm. Phosphatidylglycerol phosphate phosphatase (periplasm, n-C14:0), encoded by EC55989_0428 or EC55989_1439.
- H2O + Phosphatidylglycerophosphate (ditetradec-7-enoyl, n-C14:1) => Phosphatidylglycerol (ditetradec-7-enoyl, n-C14:1) + Phosphate in the periplasm. Phosphatidylglycerol phosphate phosphatase (periplasm, n-C14:1), encoded by EC55989_0428 or EC55989_1439.
- H2O + Phosphatidylglycerophosphate (dihexadecanoyl, n-C16:0) => Phosphate + Phosphatidylglycerol (dihexadecanoyl, n-C16:0) in the periplasm. Phosphatidylglycerol phosphate phosphatase (periplasm, n-C16:0) (EC 3.1.3.27), encoded by EC55989_0428 or EC55989_1439.
- H2O + Phosphatidylglycerophosphate (dihexadec-9-enoyl, n-C16:1) => Phosphatidylglycerol (dihexadec-9-enoyl, n-C16:1) + Phosphate in the periplasm. Phosphatidylglycerol phosphate phosphatase (periplasm, n-C16:1) (EC 3.1.3.27), encoded by EC55989_0428 or EC55989_1439.
- Phosphatidylglycerophosphate (dioctadecanoyl, n-C18:0) + H2O => Phosphatidylglycerol (dioctadecanoyl, n-C18:0) + Phosphate in the periplasm. Phosphatidylglycerol phosphate phosphatase (periplasm, n-C18:0) (EC 3.1.3.27), encoded by EC55989_0428 or EC55989_1439.
- H2O + Phosphatidylglycerophosphate (dioctadec-11-enoyl, n-C18:1) => Phosphate + Phosphatidylglycerol (dioctadec-11-enoyl, n-C18:1) in the periplasm. Phosphatidylglycerol phosphate phosphatase (periplasm, n-C18:1) (EC 3.1.3.27), encoded by EC55989_0428 or EC55989_1439.
- phosphatidylethanolamine (didodecanoyl, n-C12:0) + H2O => Dodecanoate (n-C12:0) + H+ + 2-Acyl-sn-glycero-3-phosphoethanolamine (n-C12:0) in the periplasm. Phospholipase A1 (phosphatidylethanolamine, n-C12:0) (periplasm), encoded by EC55989_4298.
- phosphatidylethanolamine (ditetradecanoyl, n-C14:0) + H2O => H+ + tetradecanoate (n-C14:0) + 2-Acyl-sn-glycero-3-phosphoethanolamine (n-C14:0) in the periplasm. Phospholipase A1 (phosphatidylethanolamine, n-C14:0) (periplasm), encoded by EC55989_4298.
- phosphatidylethanolamine (ditetradec-7-enoyl, n-C14:1) + H2O => tetradecenoate (n-C14:1) + H+ + 2-Acyl-sn-glycero-3-phosphoethanolamine (n-C14:1) in the periplasm. Phospholipase A1 (phosphatidylethanolamine, n-C14:1) (periplasm), encoded by EC55989_4298.
- H2O + phosphatidylethanolamine (dihexadecanoyl, n-C16:0) => Hexadecanoate (n-C16:0) + H+ + 2-Acyl-sn-glycero-3-phosphoethanolamine (n-C16:0) in the periplasm. Phospholipase A1 (phosphatidylethanolamine, n-C16:0) (periplasm) (EC 3.1.1.32), encoded by EC55989_4298.
- phosphatidylethanolamine (dihexadec-9enoyl, n-C16:1) + H2O => 2-Acyl-sn-glycero-3-phosphoethanolamine (n-C16:1) + Hexadecenoate (n-C16:1) + H+ in the periplasm. Phospholipase A1 (phosphatidylethanolamine, n-C16:1) (periplasm), encoded by EC55989_4298.
- phosphatidylethanolamine (dioctadecanoyl, n-C18:0) + H2O => octadecanoate (n-C18:0) + H+ + 2-Acyl-sn-glycero-3-phosphoethanolamine (n-C18:0) in the periplasm. Phospholipase A1 (phosphatidylethanolamine, n-C18:0) (periplasm) (EC 3.1.1.32), encoded by EC55989_4298.
- phosphatidylethanolamine (dioctadec-11-enoyl, n-C18:1) + H2O => octadecenoate (n-C18:1) + 2-Acyl-sn-glycero-3-phosphoethanolamine (n-C18:1) + H+ in the periplasm. Phospholipase A1 (phosphatidylethanolamine, n-C18:1) (periplasm), encoded by EC55989_4298.
- phosphatidylethanolamine (didodecanoyl, n-C12:0) + H2O => Dodecanoate (n-C12:0) + H+ + 1-Acyl-sn-glycero-3-phosphoethanolamine (n-C12:0) in the periplasm. Phospholipase A2 (phosphatidylethanolamine, n-C12:0) (periplasm), encoded by EC55989_4298.
- 1-Acyl-sn-glycero-3-phosphoethanolamine (n-C12:0) + H2O => H+ + sn-Glycero-3-phosphoethanolamine + Dodecanoate (n-C12:0) in the periplasm. Lysophospholipase L1 (2-acylglycerophosphoethanolamine, n-C12:0) (periplasm), encoded by EC55989_0507.
- sn-Glycero-3-phosphoethanolamine + H2O => Glycerol 3-phosphate + Ethanolamine + H+ in the periplasm. Glycerophosphodiester phosphodiesterase (Glycerophosphoethanolamine) (EC 3.1.4.2, 3.1.4.46), encoded by EC55989_2488.
- phosphatidylethanolamine (ditetradecanoyl, n-C14:0) + H2O => 1-Acyl-sn-glycero-3-phosphoethanolamine (n-C14:0) + H+ + tetradecanoate (n-C14:0) in the periplasm. Phospholipase A2 (phosphatidylethanolamine, n-C14:0) (periplasm), encoded by EC55989_4298.
- 1-Acyl-sn-glycero-3-phosphoethanolamine (n-C14:0) + H2O => H+ + sn-Glycero-3-phosphoethanolamine + tetradecanoate (n-C14:0) in the periplasm. Lysophospholipase L1 (2-acylglycerophosphoethanolamine, n-C14:0) (periplasm), encoded by EC55989_0507.
- phosphatidylethanolamine (ditetradec-7-enoyl, n-C14:1) + H2O => tetradecenoate (n-C14:1) + H+ + 1-Acyl-sn-glycero-3-phosphoethanolamine (n-C14:1) in the periplasm. Phospholipase A2 (phosphatidylethanolamine, n-C14:1) (periplasm), encoded by EC55989_4298.
- 1-Acyl-sn-glycero-3-phosphoethanolamine (n-C14:1) + H2O => tetradecenoate (n-C14:1) + H+ + sn-Glycero-3-phosphoethanolamine in the periplasm. Lysophospholipase L1 (2-acylglycerophosphoethanolamine, n-C14:1) (periplasm), encoded by EC55989_0507.
- H2O + phosphatidylethanolamine (dihexadecanoyl, n-C16:0) => Hexadecanoate (n-C16:0) + H+ + 1-Acyl-sn-glycero-3-phosphoethanolamine (n-C16:0) in the periplasm. Phospholipase A2 (phosphatidylethanolamine, n-C16:0) (periplasm), encoded by EC55989_4298.
- 1-Acyl-sn-glycero-3-phosphoethanolamine (n-C16:0) + H2O => Hexadecanoate (n-C16:0) + H+ + sn-Glycero-3-phosphoethanolamine in the periplasm. Lysophospholipase L1 (2-acylglycerophosphoethanolamine, n-C16:0) (periplasm), encoded by EC55989_0507.
- phosphatidylethanolamine (dihexadec-9enoyl, n-C16:1) + H2O => 1-Acyl-sn-glycero-3-phosphoethanolamine (n-C16:1) + Hexadecenoate (n-C16:1) + H+ in the periplasm. Phospholipase A2 (phosphatidylethanolamine, n-C16:1) (periplasm), encoded by EC55989_4298.
- 1-Acyl-sn-glycero-3-phosphoethanolamine (n-C16:1) + H2O => H+ + Hexadecenoate (n-C16:1) + sn-Glycero-3-phosphoethanolamine in the periplasm. Lysophospholipase L1 (2-acylglycerophosphoethanolamine, n-C16:1) (periplasm), encoded by EC55989_0507.
- phosphatidylethanolamine (dioctadecanoyl, n-C18:0) + H2O => octadecanoate (n-C18:0) + 1-Acyl-sn-glycero-3-phosphoethanolamine (n-C18:0) + H+ in the periplasm. Phospholipase A2 (phosphatidylethanolamine, n-C18:0) (periplasm), encoded by EC55989_4298.
- 1-Acyl-sn-glycero-3-phosphoethanolamine (n-C18:0) + H2O => octadecanoate (n-C18:0) + H+ + sn-Glycero-3-phosphoethanolamine in the periplasm. Lysophospholipase L1 (2-acylglycerophosphoethanolamine, n-C18:0) (periplasm), encoded by EC55989_0507.
- phosphatidylethanolamine (dioctadec-11-enoyl, n-C18:1) + H2O => 1-Acyl-sn-glycero-3-phosphoethanolamine (n-C18:1) + octadecenoate (n-C18:1) + H+ in the periplasm. Phospholipase A2 (phosphatidylethanolamine, n-C18:1) (periplasm), encoded by EC55989_4298.
- 1-Acyl-sn-glycero-3-phosphoethanolamine (n-C18:1) + H2O => H+ + octadecenoate (n-C18:1) + sn-Glycero-3-phosphoethanolamine in the periplasm. Lysophospholipase L1 (2-acylglycerophosphoethanolamine, n-C18:1) (periplasm), encoded by EC55989_0507.